One subsystem of AGORA2 Escherichia coli DH1, a genome-scale metabolic model of Escherichia coli DH1, version 2.01: 9 reactions and 11 genes.

1. Ferrochelatase, Cytosol
   Fe2+ + Protoporphyrin → 2 H+ + Protoheme  (cytosol)
   Genes: ECDH1ME8569_RS02450
   MetaNetX MNXR70157

2. Heme O synthase, EC 2.5.1.-
   Farnesyl diphosphate + H2O + Protoheme → Heme O + Diphosphate  (cytosol)
   Genes: ECDH1ME8569_RS02210
   MetaNetX MNXR83103

3. glutamate-1-semialdehyde aminotransferase, EC 5.4.3.8
   L-Glutamate 1-semialdehyde ⇌ 5-Amino-4-oxopentanoate  (cytosol)
   Genes: ECDH1ME8569_RS00785
   MetaNetX MNXR2422

4. Porphobilinogen Synthase, EC 4.2.1.24
   2 5-Amino-4-oxopentanoate → 2 H2O + H+ + Porphobilinogen  (cytosol)
   Genes: ECDH1ME8569_RS01900
   Rhea 24067; KEGG R00036; MetaNetX MNXR103095

5. Hydroxymethylbilane Synthase, EC 2.5.1.61, 4.3.1.8
   H2O + 4 Porphobilinogen → Hydroxymethylbilane + 4 Ammonium  (cytosol)
   Genes: ECDH1ME8569_RS19590 or WP_001338644.1
   Rhea 13188; KEGG R00084; MetaNetX MNXR100658

6. Uroporphyrinogen-Iii Synthase, EC 4.2.1.75
   Hydroxymethylbilane → H2O + Uroporphyrinogen III  (cytosol)
   Genes: ECDH1ME8569_RS19585 or (ECDH1ME8569_RS01725 or WP_001275859.1)
   KEGG R03165; MetaNetX MNXR105139

7. Uroporphyrinogen Decarboxylase (Uroporphyrinogen Iii), EC 4.1.1.37
   4 H+ + Uroporphyrinogen III → 4 CO2 + Coproporphyrinogen III  (cytosol)
   Genes: ECDH1ME8569_RS20580
   KEGG R03197; MetaNetX MNXR105140

8. Coproporphyrinogen Oxidase (O2 Required), EC 1.3.3.3
   Coproporphyrinogen III + 2 H+ + O2 → 2 CO2 + 2 H2O + Protoporphyrinogen IX  (cytosol)
   Genes: ECDH1ME8569_RS12575
   Rhea 18260; KEGG R03220; MetaNetX MNXR96880

9. uroporphyrinogen decarboxylase (uroporphyrinogen I), EC 4.1.1.37
   UroporphyrinogenI + 4 H+ → 4 CO2 + Coproporphyrinogen I  (cytosol)
   Genes: ECDH1ME8569_RS20580
   MetaNetX MNXR5289

Subsystem: Heme synthesis